One subsystem of GCA_900475675.1 (dienerlab/2026_strain_course), a genome-scale metabolic model of an organism or community that the file does not name: 3 reactions and 1 gene.

1. L-Leucine:2-oxoglutarate aminotransferase, EC 2.6.1.42
   2-Oxoglutarate + L-Leucine <-> L-Glutamate + 4MOP  (cytosol)
   Genes: LS483403_1_696
   KEGG R01090; MetaNetX MNXR96229

2. L-Valine:2-oxoglutarate aminotransferase, EC 2.6.1.42
   2-Oxoglutarate + L-Valine <-> L-Glutamate + 3-Methyl-2-oxobutanoate  (cytosol)
   Genes: LS483403_1_696
   KEGG R01214; MetaNetX MNXR96230

3. L-Isoleucine:2-oxoglutarate aminotransferase, EC 2.6.1.42
   2-Oxoglutarate + L-Isoleucine <-> L-Glutamate + 3MOP  (cytosol)
   Genes: LS483403_1_696
   KEGG R02199; MetaNetX MNXR96228

Subsystem: L-alanine biosynthesis I